Lipoic acid metabolism - Pseudomonas aeruginosa PA1
KEGG pathway paep00785
Organism: Pseudomonas aeruginosa PA1 (Prokaryotes > Bacteria > other Gammaproteobacteria > Pseudomonas)
The steps and any description are KEGG's general ones. This genome's genes are matched to them by orthology.
Class: Metabolism > Metabolism of cofactors and vitamins

## Pyruvate oxidation, pyruvate => acetyl-CoA (module M00307, complete in this genome)
1) Pyruvate + Thiamin diphosphate => 2-(alpha-Hydroxyethyl)thiamine diphosphate. Pyruvate + Thiamin diphosphate <=> 2-(alpha-Hydroxyethyl)thiamine diphosphate + CO2 (R00014, EC 1.2.4.1). Catalysed by pyruvate dehydrogenase E1 component: aceE (PA1S_27195).
2) 2-(alpha-Hydroxyethyl)thiamine diphosphate + Enzyme N6-(lipoyl)lysine <=> [Dihydrolipoyllysine-residue acetyltransferase] S-acetyldihydrolipoyllysine + Thiamin diphosphate (R03270, EC 1.2.4.1). Catalysed by pyruvate dehydrogenase E1 component: aceE.
3) [Dihydrolipoyllysine-residue acetyltransferase] S-acetyldihydrolipoyllysine => Acetyl-CoA + Enzyme N6-(dihydrolipoyl)lysine. Acetyl-CoA + Enzyme N6-(dihydrolipoyl)lysine <=> CoA + [Dihydrolipoyllysine-residue acetyltransferase] S-acetyldihydrolipoyllysine (R02569, EC 2.3.1.12). Catalysed by pyruvate dehydrogenase E2 component (dihydrolipoyllysine-residue acetyltransferase): PA1S_04060, PA1S_27200.
  Alternative to steps 1-3: Pyruvate => Acetyl-CoA. Pyruvate + CoA + NAD+ <=> Acetyl-CoA + CO2 + NADH + H+ (R00209, EC 1.2.1.104). Catalysed by pyruvate dehydrogenase E1 component: aceE; dihydrolipoyl dehydrogenase: PA1S_14370, PA1S_18080, PA1S_26250; pyruvate dehydrogenase E2 component (dihydrolipoyllysine-residue acetyltransferase): PA1S_04060, PA1S_27200.
4) Enzyme N6-(dihydrolipoyl)lysine <=> Enzyme N6-(lipoyl)lysine. Enzyme N6-(dihydrolipoyl)lysine + NAD+ <=> Enzyme N6-(lipoyl)lysine + NADH + H+ (R07618, EC 1.8.1.4). Catalysed by dihydrolipoyl dehydrogenase: PA1S_14370, PA1S_18080, PA1S_26250.

## Lipoic acid biosynthesis, plants and bacteria, octanoyl-ACP => dihydrolipoyl-E2/H (module M00881, complete in this genome)
1) Octanoyl-[acp] => [Lipoyl-carrier protein E2]-N6-octanoyl-L-lysine. Octanoyl-[acp] + Lipoyl-carrier protein E2 <=> [Lipoyl-carrier protein E2]-N6-octanoyl-L-lysine + Acyl-carrier protein (R12427, EC 2.3.1.181). Catalysed by lipoyl(octanoyl) transferase: PA1S_04845.
2) [Lipoyl-carrier protein E2]-N6-octanoyl-L-lysine => Enzyme N6-(dihydrolipoyl)lysine. [Lipoyl-carrier protein E2]-N6-octanoyl-L-lysine + [Fe-S] cluster scaffold protein carrying a [4Fe-4S]2+ cluster + 2 S-Adenosyl-L-methionine + 2 Reduced [2Fe-2S] ferredoxin + 8 H+ <=> Enzyme N6-(dihydrolipoyl)lysine + [Fe-S] cluster scaffold protein + 2 Hydrogen sulfide + 4 Fe2+ + 2 L-Methionine + 2 5'-Deoxyadenosine + 2 Oxidized [2Fe-2S] ferredoxin (R12423, EC 2.8.1.8). Catalysed by lipoyl synthase: PA1S_04850.
3) From the substrate of step 1: Octanoyl-[acp] => [Glycine cleavage system H]-N6-octanoyl-L-lysine. Octanoyl-[acp] + Glycine cleavage system H <=> [Glycine cleavage system H]-N6-octanoyl-L-lysine + Acyl-carrier protein (R12428, EC 2.3.1.181). Catalysed by lipoyl(octanoyl) transferase: PA1S_04845.
4) [Glycine cleavage system H]-N6-octanoyl-L-lysine => Dihydrolipoylprotein. [Glycine cleavage system H]-N6-octanoyl-L-lysine + [Fe-S] cluster scaffold protein carrying a [4Fe-4S]2+ cluster + 2 S-Adenosyl-L-methionine + 2 Reduced [2Fe-2S] ferredoxin + 8 H+ <=> Dihydrolipoylprotein + [Fe-S] cluster scaffold protein + 2 Hydrogen sulfide + 4 Fe2+ + 2 L-Methionine + 2 5'-Deoxyadenosine + 2 Oxidized [2Fe-2S] ferredoxin (R12424, EC 2.8.1.8). Catalysed by lipoyl synthase: PA1S_04850.

## Glycine cleavage system (module M00621, complete in this genome)
1) Glycine + Lipoylprotein <=> [Protein]-S8-aminomethyldihydrolipoyllysine + CO2 (R03425, EC 1.4.4.2). Catalysed by glycine cleavage system P protein (glycine dehydrogenase): PA1S_13385, PA1S_28210.
2) [Protein]-S8-aminomethyldihydrolipoyllysine + Tetrahydrofolate <=> Dihydrolipoylprotein + 5,10-Methylenetetrahydrofolate + Ammonia (R04125, EC 2.1.2.10). Catalysed by glycine cleavage system T protein (aminomethyltransferase): gcvT (PA1S_13400), PA1S_28220.
3) Dihydrolipoylprotein <=> Lipoylprotein. Dihydrolipoylprotein + NAD+ <=> Lipoylprotein + NADH + H+ (R03815, EC 1.8.1.4). Catalysed by dihydrolipoyl dehydrogenase: PA1S_14370, PA1S_18080, PA1S_26250.
4) From the substrate of step 2: Glycine + Tetrahydrofolate => Ammonia + 5,10-Methylenetetrahydrofolate. Glycine + Tetrahydrofolate + NAD+ <=> 5,10-Methylenetetrahydrofolate + Ammonia + CO2 + NADH + H+ (R01221, EC 1.4.1.27). Catalysed by glycine cleavage system P protein (glycine dehydrogenase): PA1S_13385, PA1S_28210; dihydrolipoyl dehydrogenase: PA1S_14370, PA1S_18080, PA1S_26250; glycine cleavage system T protein (aminomethyltransferase): gcvT, PA1S_28220; glycine cleavage system H protein: PA1S_13380, PA1S_26055, PA1S_28215.

## Further reactions
  Links Enzyme N6-(dihydrolipoyl)lysine + 2-Methylpropanoyl-CoA and [Dihydrolipoyllysine-residue (2-methylpropanoyl)transferase] S-(2-methylpropanoyl)dihydrolipoyllysine. 2-Methylpropanoyl-CoA + Enzyme N6-(dihydrolipoyl)lysine <=> CoA + [Dihydrolipoyllysine-residue (2-methylpropanoyl)transferase] S-(2-methylpropanoyl)dihydrolipoyllysine (R02662, EC 2.3.1.168). Catalysed by 2-oxoisovalerate dehydrogenase E2 component (dihydrolipoyl transacylase): PA1S_08240, PA1S_14375.
  Links Enzyme N6-(dihydrolipoyl)lysine + (S)-2-Methylbutanoyl-CoA and [Dihydrolipoyllysine-residue (2-methylpropanoyl)transferase] S-(2-methylbutanoyl)dihydrolipoyllysine. (S)-2-Methylbutanoyl-CoA + Enzyme N6-(dihydrolipoyl)lysine <=> CoA + [Dihydrolipoyllysine-residue (2-methylpropanoyl)transferase] S-(2-methylbutanoyl)dihydrolipoyllysine (R03174, EC 2.3.1.168). Catalysed by 2-oxoisovalerate dehydrogenase E2 component (dihydrolipoyl transacylase): PA1S_08240, PA1S_14375.
  Links Enzyme N6-(dihydrolipoyl)lysine + 3-Methylbutanoyl-CoA and [Dihydrolipoyllysine-residue (2-methylpropanoyl)transferase] S-(3-methylbutanoyl)dihydrolipoyllysine. 3-Methylbutanoyl-CoA + Enzyme N6-(dihydrolipoyl)lysine <=> CoA + [Dihydrolipoyllysine-residue (2-methylpropanoyl)transferase] S-(3-methylbutanoyl)dihydrolipoyllysine (R04097, EC 2.3.1.168). Catalysed by 2-oxoisovalerate dehydrogenase E2 component (dihydrolipoyl transacylase): PA1S_08240, PA1S_14375.
  2-Oxoglutarate + Thiamin diphosphate => 3-Carboxy-1-hydroxypropyl-ThPP. 2-Oxoglutarate + Thiamin diphosphate <=> 3-Carboxy-1-hydroxypropyl-ThPP + CO2 (R00621, EC 1.2.4.2). Catalysed by 2-oxoglutarate dehydrogenase E1 component: PA1S_18090.
  3-Carboxy-1-hydroxypropyl-ThPP + Enzyme N6-(lipoyl)lysine <=> [Dihydrolipoyllysine-residue succinyltransferase] S-succinyldihydrolipoyllysine + Thiamin diphosphate (R03316, EC 1.2.4.2). Catalysed by 2-oxoglutarate dehydrogenase E1 component: PA1S_18090.
  Links Thiamin diphosphate + 3-Methyl-2-oxobutanoic acid and 2-Methyl-1-hydroxypropyl-ThPP. 3-Methyl-2-oxobutanoic acid + Thiamin diphosphate <=> 2-Methyl-1-hydroxypropyl-ThPP + CO2 (R07599, EC 1.2.4.4). Catalysed by 2-oxoisovalerate dehydrogenase E1 component subunit alpha: PA1S_08230, PA1S_14385; 2-oxoisovalerate dehydrogenase E1 component subunit beta: PA1S_08235, PA1S_14380.
  Links 2-Methyl-1-hydroxypropyl-ThPP + Enzyme N6-(lipoyl)lysine and Thiamin diphosphate + [Dihydrolipoyllysine-residue (2-methylpropanoyl)transferase] S-(2-methylpropanoyl)dihydrolipoyllysine. 2-Methyl-1-hydroxypropyl-ThPP + Enzyme N6-(lipoyl)lysine <=> [Dihydrolipoyllysine-residue (2-methylpropanoyl)transferase] S-(2-methylpropanoyl)dihydrolipoyllysine + Thiamin diphosphate (R07600, EC 1.2.4.4). Catalysed by 2-oxoisovalerate dehydrogenase E1 component subunit alpha: PA1S_08230, PA1S_14385; 2-oxoisovalerate dehydrogenase E1 component subunit beta: PA1S_08235, PA1S_14380.
  Links Thiamin diphosphate + 4-Methyl-2-oxopentanoate and 3-Methyl-1-hydroxybutyl-ThPP. 4-Methyl-2-oxopentanoate + Thiamin diphosphate <=> 3-Methyl-1-hydroxybutyl-ThPP + CO2 (R07601, EC 1.2.4.4). Catalysed by 2-oxoisovalerate dehydrogenase E1 component subunit alpha: PA1S_08230, PA1S_14385; 2-oxoisovalerate dehydrogenase E1 component subunit beta: PA1S_08235, PA1S_14380.
  Links 3-Methyl-1-hydroxybutyl-ThPP + Enzyme N6-(lipoyl)lysine and Thiamin diphosphate + [Dihydrolipoyllysine-residue (2-methylpropanoyl)transferase] S-(3-methylbutanoyl)dihydrolipoyllysine. 3-Methyl-1-hydroxybutyl-ThPP + Enzyme N6-(lipoyl)lysine <=> [Dihydrolipoyllysine-residue (2-methylpropanoyl)transferase] S-(3-methylbutanoyl)dihydrolipoyllysine + Thiamin diphosphate (R07602, EC 1.2.4.4). Catalysed by 2-oxoisovalerate dehydrogenase E1 component subunit alpha: PA1S_08230, PA1S_14385; 2-oxoisovalerate dehydrogenase E1 component subunit beta: PA1S_08235, PA1S_14380.
  Links Thiamin diphosphate + (S)-3-Methyl-2-oxopentanoic acid and 2-Methyl-1-hydroxybutyl-ThPP. (S)-3-Methyl-2-oxopentanoic acid + Thiamin diphosphate <=> 2-Methyl-1-hydroxybutyl-ThPP + CO2 (R07603, EC 1.2.4.4). Catalysed by 2-oxoisovalerate dehydrogenase E1 component subunit alpha: PA1S_08230, PA1S_14385; 2-oxoisovalerate dehydrogenase E1 component subunit beta: PA1S_08235, PA1S_14380.
  Links 2-Methyl-1-hydroxybutyl-ThPP + Enzyme N6-(lipoyl)lysine and Thiamin diphosphate + [Dihydrolipoyllysine-residue (2-methylpropanoyl)transferase] S-(2-methylbutanoyl)dihydrolipoyllysine. 2-Methyl-1-hydroxybutyl-ThPP + Enzyme N6-(lipoyl)lysine <=> [Dihydrolipoyllysine-residue (2-methylpropanoyl)transferase] S-(2-methylbutanoyl)dihydrolipoyllysine + Thiamin diphosphate (R07604, EC 1.2.4.4). Catalysed by 2-oxoisovalerate dehydrogenase E1 component subunit alpha: PA1S_08230, PA1S_14385; 2-oxoisovalerate dehydrogenase E1 component subunit beta: PA1S_08235, PA1S_14380.
  [Dihydrolipoyllysine-residue succinyltransferase] S-glutaryldihydrolipoyllysine => Enzyme N6-(dihydrolipoyl)lysine + Glutaryl-CoA. Glutaryl-CoA + Enzyme N6-(dihydrolipoyl)lysine <=> CoA + [Dihydrolipoyllysine-residue succinyltransferase] S-glutaryldihydrolipoyllysine (R02571, EC 2.3.1.61). Catalysed by 2-oxoglutarate dehydrogenase E2 component (dihydrolipoamide succinyltransferase): PA1S_18085.
  [Dihydrolipoyllysine-residue succinyltransferase] S-succinyldihydrolipoyllysine => Succinyl-CoA + Enzyme N6-(dihydrolipoyl)lysine. Succinyl-CoA + Enzyme N6-(dihydrolipoyl)lysine <=> CoA + [Dihydrolipoyllysine-residue succinyltransferase] S-succinyldihydrolipoyllysine (R02570, EC 2.3.1.61). Catalysed by 2-oxoglutarate dehydrogenase E2 component (dihydrolipoamide succinyltransferase): PA1S_18085.

## Modules complete in this genome
  Glycine cleavage system (M00621)
  Pyruvate oxidation, pyruvate => acetyl-CoA (M00307)
  Lipoic acid biosynthesis, plants and bacteria, octanoyl-ACP => dihydrolipoyl-E2/H (M00881)
